Tropane, piperidine and pyridine alkaloid biosynthesis in Clostridium thermocellum (strain DSM 1313 / LMG 6656 / LQ8)
Subsystem of Path2Models BMID000000142707, a genome-scale metabolic model of Clostridium thermocellum (strain DSM 1313 / LMG 6656 / LQ8). It holds 2 reactions and 4 genes.
The model assigns no subsystems; reactions are grouped by the KEGG pathway of their KEGG reaction, so a group may be only a fragment of its pathway. Arrows are two-way because the pipeline did not curate directions.

1. L-Phenylalanine:2-oxoglutarate aminotransferase, EC 2.6.1.1, 2.6.1.24, 2.6.1.42, 2.6.1.5, 2.6.1.57, 2.6.1.58, 2.6.1.60, 2.6.1.7, 2.6.1.9
   2-oxoglutarate + L-phenylalanine ⇌ keto-phenylpyruvate + L-glutamate  (intracellular)
   Genes: Clo1313_0424 or Clo1313_1619 or Clo1313_1467 or Clo1313_1657
   KEGG R00694

2. L-phenylalanine:pyruvate aminotransferase, EC 2.6.1.58
   pyruvate + L-phenylalanine ⇌ keto-phenylpyruvate + L-alanine zwitterion  (intracellular)
   Genes: Clo1313_0424 or Clo1313_1467 or Clo1313_1619 or Clo1313_1657
   KEGG R00692

Genes: Clo1313_0424, Clo1313_1619, Clo1313_1467, Clo1313_1657